Biosynthesis of vancomycin group antibiotics in Lactobacillus brevis KB290
Subsystem of Path2Models BMID000000142807, a genome-scale metabolic model of Lactobacillus brevis KB290. It holds 1 reaction and 1 gene.
The model assigns no subsystems; reactions are grouped by the KEGG pathway of their KEGG reaction, so a group may be only a fragment of its pathway. Arrows are two-way because the pipeline did not curate directions.

reaction | equation | compartment | EC | gene rule | PMID
MNXR5009_i: dTDPglucose 4,6-hydro-lyase | H2O + dTDP-4-dehydro-6-deoxy-alpha-D-glucose <=> dTDP-alpha-D-glucose | intracellular | 4.2.1.46 | LVISKB_1573 | -